One subsystem of BA (cumbof/muODE), a genome-scale metabolic model of an organism or community that the file does not name: 4 reactions and 2 genes.

1. L-Glutamine amidohydrolase, EC 3.5.1.38, 3.5.1.2
   H2O + L-Glutamine -> L-Glutamate + NH3  (cytosol)
   Genes: AP009256_1_1166 or AP009256_1_60
   KEGG R00256; MetaNetX MNXR100030

2. L-Asparagine amidohydrolase, EC 3.5.1.38, 3.5.1.2
   H2O + L-Asparagine -> NH3 + L-Aspartate  (cytosol)
   Genes: AP009256_1_1166 or AP009256_1_60
   KEGG R00485; MetaNetX MNXR96056

3. L-Aspartate ammonia-lyase, EC 3.5.1.38, 3.5.1.2
   L-Aspartate -> NH3 + Fumarate  (cytosol)
   Genes: AP009256_1_1166 or AP009256_1_60
   KEGG R00490; MetaNetX MNXR96099

4. D-Glutamine amidohydrolase, EC 3.5.1.38, 3.5.1.2
   H2O + D-Glutamine -> NH3 + D-Glutamate  (cytosol)
   Genes: AP009256_1_1166 or AP009256_1_60
   KEGG R01579; MetaNetX MNXR107063

Genes: AP009256_1_1166, AP009256_1_60

Subsystem: L-asparagine degradation I